Lactobacillus fabifermentans T30PCM01 (Tjmoutinho/Lactobacillus): Aminobenzoate degradation
Organism: Lactiplantibacillus fabifermentans T30PCM01
3 reactions and 3 genes.
The model file names no subsystems; reactions are grouped by the subsystem or pathway that their identifiers have in BiGG, VMH, KEGG or MetaCyc, so a group may be only a fragment of its pathway.

1. Acylamide aminohydrolase (rxn03869_c), EC 3.5.1.4
   H2O + Benzamide -> NH3 + Benzoate  (cytosol)
   Genes: 1400520_._3_._peg_._406

2. rxn03721 (rxn03721_c), EC 3.1.8.1
   H2O + DNTP <-> H+ + PNP + DETP  (cytosol)
   Genes: 1400520_._3_._peg_._589 or 1400520_._3_._peg_._596

3. rxn03837 (rxn03837_c), EC 3.1.8.1
   H2O + Paraoxon <-> H+ + PNP + Diethylphosphoric acid  (cytosol)
   Genes: 1400520_._3_._peg_._589 or 1400520_._3_._peg_._596